One subsystem of GCA_000297775.1 (dienerlab/2026_strain_course), a genome-scale metabolic model of an organism or community that the file does not name: 24 reactions and 9 genes.

1. 2-phospho-D-glycerate hydro-lyase (phosphoenolpyruvate-forming), EC 4.2.1.11
   2-Phospho-D-glycerate ⇌ H2O + Phosphoenolpyruvate  (cytosol)
   Genes: JH815517_1_87
   KEGG R00658; MetaNetX MNXR97932

2. (S)-Lactate:NAD+ oxidoreductase, EC 1.1.1.27
   NAD + L-Lactate ⇌ H+ + NADH + Pyruvate  (cytosol)
   Genes: JH815513_1_413
   KEGG R00703; MetaNetX MNXR101040

3. D-glucose-6-phosphate aldose-ketose-isomerase, EC 5.3.1.9
   D-glucose-6-phosphate ⇌ D-fructose-6-phosphate  (cytosol)
   Genes: JH815514_1_108
   KEGG R00771; MetaNetX MNXR106678

4. D-Fructose 6-phosphate:D-glyceraldehyde-3-phosphate glycolaldehyde transferase, EC 2.2.1.1
   D-fructose-6-phosphate + Glyceraldehyde3-phosphate ⇌ D-Xylulose5-phosphate + D-Erythrose4-phosphate  (cytosol)
   Genes: JH815518_1_96
   KEGG R01067; MetaNetX MNXR106812

5. D-Ribulose-5-phosphate 3-epimerase, EC 5.1.3.1
   D-Ribulose5-phosphate ⇌ D-Xylulose5-phosphate  (cytosol)
   Genes: JH815514_1_395
   KEGG R01529; MetaNetX MNXR104083

6. Sedoheptulose-7-phosphate:D-glyceraldehyde-3-phosphate glycolaldehyde transferase, EC 2.2.1.1
   Glyceraldehyde3-phosphate + Sedoheptulose7-phosphate ⇌ ribose-5-phosphate + D-Xylulose5-phosphate  (cytosol)
   Genes: JH815518_1_96
   MetaNetX MNXR107105

7. D-ribose-5-phosphate aldose-ketose-isomerase, EC 5.3.1.6
   ribose-5-phosphate ⇌ D-Ribulose5-phosphate  (cytosol)
   Genes: JH815518_1_176
   MetaNetX MNXR106809

8. D-ribose-5-phosphate aldose-ketose-isomerase, EC 5.3.1.6
   alpha-D-Ribose 5-phosphate ⇌ D-Ribulose5-phosphate  (cytosol)
   Genes: JH815518_1_176

9. sedoheptulose-7-phosphate:D-glyceraldehyde-3-phosphate glycolaldehydetransferase, EC 2.2.1.1
   ribose-5-phosphate + Aminofructose 6-phosphate ⇌ Sedoheptulose7-phosphate + Iminoerythrose 4-phosphate  (cytosol)
   Genes: JH815518_1_96
   MetaNetX MNXR110376

10. D-Sedoheptulose-7-phosphate:thiamin diphosphate glycolaldehydetransferase, EC 2.2.1.1
   TPP + Sedoheptulose7-phosphate ⇌ ribose-5-phosphate + 2-(1,2-Dihydroxyethyl)-TPP  (cytosol)
   Genes: JH815518_1_96
   MetaNetX MNXR110600

11. D-xylulose-5-phosphate:thiamin diphosphate glycolaldehydetransferase, EC 2.2.1.1
   TPP + D-Xylulose5-phosphate ⇌ Glyceraldehyde3-phosphate + 2-(1,2-Dihydroxyethyl)-TPP  (cytosol)
   Genes: JH815518_1_96
   KEGG R06861; MetaNetX MNXR110598

12. D-Glyceraldehyde-3-phosphate:NAD+ oxidoreductase(phosphorylating), EC 1.2.1.12
   Phosphate + NAD + Glyceraldehyde3-phosphate ⇌ H+ + NADH + 1,3-Bisphospho-D-glycerate  (cytosol)
   Genes: JH815518_1_97
   KEGG R01061; MetaNetX MNXR100040

13. ATP:3-phospho-D-glycerate 1-phosphotransferase, EC 2.7.2.3
   ATP + 3-Phosphoglycerate ⇌ ADP + 1,3-Bisphospho-D-glycerate  (cytosol)
   Genes: JH815518_1_98
   KEGG R01512; MetaNetX MNXR102538

14. Sedoheptulose-7-phosphate:D-glyceraldehyde-3-phosphate glycolaldehyde transferase, EC 2.2.1.1
   Glyceraldehyde3-phosphate + Sedoheptulose7-phosphate ⇌ D-Xylulose5-phosphate + alpha-D-Ribose 5-phosphate  (cytosol)
   Genes: JH815518_1_96

15. beta-D-Fructose 6-phosphate:D-glyceraldehyde-3-phosphate glycolaldehyde transferase, EC 2.2.1.1
   Glyceraldehyde3-phosphate + 6-O-phosphonato-beta-D-fructofuranose ⇌ D-Xylulose5-phosphate + D-Erythrose4-phosphate  (cytosol)
   Genes: JH815518_1_96

16. sedoheptulose-7-phosphate:D-glyceraldehyde-3-phosphate glycolaldehydetransferase, EC 2.2.1.1
   Aminofructose 6-phosphate + alpha-D-Ribose 5-phosphate ⇌ Sedoheptulose7-phosphate + Iminoerythrose 4-phosphate  (cytosol)
   Genes: JH815518_1_96

17. D-Sedoheptulose-7-phosphate:thiamin diphosphate glycolaldehydetransferase, EC 2.2.1.1
   TPP + Sedoheptulose7-phosphate ⇌ 2-(1,2-Dihydroxyethyl)-TPP + alpha-D-Ribose 5-phosphate  (cytosol)
   Genes: JH815518_1_96

18. beta-D-Glucose 6-phosphate ketol-isomerase, EC 5.3.1.9
   beta-D-Glucose 6-phosphate ⇌ D-fructose-6-phosphate  (cytosol)
   Genes: JH815514_1_108

19. 2-Phospho-D-glycerate 2,3-phosphomutase, EC 5.4.2.12
   2-Phospho-D-glycerate ⇌ 3-Phosphoglycerate  (cytosol)
   Genes: JH815516_1_181
   KEGG R01518; MetaNetX MNXR102547

20. alpha-D-Glucose 6-phosphate ketol-isomerase, EC 5.3.1.9
   D-glucose-6-phosphate ⇌ beta-D-Glucose 6-phosphate  (cytosol)
   Genes: JH815514_1_108

21. 3-Mercaptolactate:NAD+ oxidoreductase, EC 1.1.1.27
   NAD + 3-Mercaptolactate ⇌ H+ + NADH + Mercaptopyruvate  (cytosol)
   Genes: JH815513_1_413
   KEGG R03104; MetaNetX MNXR107949

22. 3-Phospho-D-erythronate hydro-lyase, EC 4.2.1.11
   3-Phospho-D-erythronate ⇌ H2O + Phosphoenol-4-deoxy-3-tetrulosonate  (cytosol)
   Genes: JH815517_1_87
   KEGG R04206; MetaNetX MNXR108733

23. alpha-D-Glucose 6-phosphate ketol-isomerase, EC 5.3.1.9
   6-O-phosphonato-alpha-D-glucopyranose ⇌ 6-O-phosphonato-beta-D-fructofuranose  (cytosol)
   Genes: JH815514_1_108

24. Ribulose Phosphate 3 Epimerase, EC 5.1.3.1
   L-ribulose-5-phosphate ⇌ L-Xylulose 5-phosphate  (cytosol)
   Genes: JH815514_1_395

Genes: JH815517_1_87, JH815513_1_413, JH815514_1_108, JH815518_1_176, JH815518_1_97, JH815518_1_96, JH815518_1_98, JH815516_1_181, JH815514_1_395

Subsystem: Bifidobacterium shunt